553174.6 (emmamglass/PATHGENN): Cysteine and methionine metabolism
Organism: Prevotella melaninogenica ATCC 25845
21 reactions and 23 genes.
The model file names no subsystems; reactions are grouped by the subsystem or pathway that their identifiers have in BiGG, VMH, KEGG or MetaCyc, so a group may be only a fragment of its pathway.
The model names genes by KEGG entries, such as pmz:HMPREF0659_A5992. These are probably homologs, not this organism's own genes.

1. L-Cystine L-Cysteine-Lyase (Deaminating), EC 4.4.1.1, 4.4.1.8
   L-Cystine + H2O <-> Thiocysteine + NH3 + Pyruvate  (cytosol)
   Genes: pmz:HMPREF0659_A5992

2. Beta-cystathionase, EC 4.4.1.8
   (2R)-2-azaniumyl-4-{[(2R)-2-azaniumyl-2-carboxylatoethyl]sulfanyl}butanoate + H2O -> Homocysteine + NH3 + Pyruvate  (cytosol)
   Genes: pmz:HMPREF0659_A5992

3. 5-Methyltetrahydrofolate:L-homocysteine S-methyltransferase, EC 2.1.1.13
   5-Methyltetrahydrofolate + Homocysteine <-> L-Methionine + Tetrahydrofolate  (cytosol)
   Genes: pmz:HMPREF0659_A6783 or pet:PEIBARAKI_5068 or daa:AKL17_2636

4. Methionine Adenosyltransferase, EC 2.5.1.6
   L-Methionine + H2O + ATP -> S-Adenosyl-L-methionine + Phosphate + PPi + H+  (cytosol)
   Genes: pmz:HMPREF0659_A6331

5. DNA (cytosine-5-)-methyltransferase, EC 2.1.1.37
   DNA cytosine + S-Adenosyl-L-methionine <-> DNA 5-methylcytosine + S-Adenosyl-homocysteine + H+  (cytosol)
   Genes: dsw:QR90_05065 or bbd:Belba_2688 or pmz:HMPREF0659_A7336

6. S-Adenosyl-L-homocysteine homocysteinylribohydrolase, EC 3.2.2.9
   H2O + S-Adenosyl-homocysteine <-> S-Ribosylhomocysteine + Adenine  (cytosol)
   Genes: pfus:ADJ77_07765

7. 5'-methylthioadenosine nucleosidase, EC 3.2.2.16, 3.2.2.9
   5-Methylthioadenosine + H2O <-> 5-Methylthio-D-ribose + Adenine  (cytosol)
   Genes: pfus:ADJ77_07765

8. S-(5-deoxy-D-ribos-5-yl)-L-homocysteine homocysteine-lyase[(4S)-4,5-dihydroxypentan-2,3-dione-forming], EC 4.4.1.21
   S-Ribosylhomocysteine -> N-(3-Oxododecanoyl)homoserine lactone + Homocysteine  (cytosol)
   Genes: pmz:HMPREF0659_A7345

9. 2-keto-4-methylthiobutyrate transamination, EC 2.6.1.5, 2.6.1.57
   4-methylthio 2-oxobutyrate + L-Glutamate <-> 2-Oxoglutarate + L-Methionine  (cytosol)
   Genes: mdv:C5Q96_00430

10. L-Cysteate:2-oxoglutarate aminotransferase, EC 2.6.1.1
   L-Cysteate + 2-Oxoglutarate <-> 3-Sulfopyruvate + L-Glutamate  (cytosol)
   Genes: pmz:HMPREF0659_A6793 or pmz:HMPREF0659_A5403

11. 3-Sulfino-L-Alanine:2-Oxoglutarate Aminotransferase, EC 2.6.1.1
   3-Sulfinoalanine + 2-Oxoglutarate <-> 3-Sulfinopyruvate + L-Glutamate  (cytosol)
   Genes: pmz:HMPREF0659_A6793 or pmz:HMPREF0659_A5403

12. CGT, EC 2.6.1.1, 2.6.1.3
   Mercaptopyruvate + L-Glutamate <-> 2-Oxoglutarate + L-Cysteine  (cytosol)
   Genes: pmz:HMPREF0659_A6793 or pmz:HMPREF0659_A5403

13. L-Cysteine Hydrogen-Sulfide-Lyase (Deaminating; Pyruvate-Forming), EC 4.1.99.1, 4.4.1.1, 4.4.1.28
   L-Cysteine + H2O -> H2S + NH3 + Pyruvate + H+  (cytosol)
   Genes: pmz:HMPREF0659_A5992 or mvu:Metvu_0638

14. Cysteine Synthase, EC 2.5.1.47, 2.5.1.65
   H2S + O-Acetyl-L-serine -> Acetate + L-Cysteine  (cytosol)
   Genes: pmz:HMPREF0659_A6111 or pfla:Pflav_073950

15. O-Acetyl-L-Homoserine:Hydrogen Sulfide S-(3-Amino-3-Carboxypropyl)Transferase, EC 2.5.1.49, 4.2.99.10
   O-Acetyl-L-homoserine + H2S -> Acetate + Homocysteine  (cytosol)
   Genes: pmz:HMPREF0659_A5993 or pmz:HMPREF0659_A6353

16. (R)-2-hydroxyacid:NAD+ oxidoreductase, EC 1.1.1.272, 1.1.1.337
   (2R)-3-Sulfolactate + NAD <-> NADH + H+ + 3-Sulfopyruvate  (cytosol)
   Genes: pmz:HMPREF0659_A5283

17. L-methionine:oxidized-thioredoxin S-oxidoreductase, EC 1.8.4.13, 1.8.4.14
   H2O + L-Methionine + trdox <-> L-Methionine S-oxide + trdrd  (cytosol)
   Genes: pmz:HMPREF0659_A6040

18. Serine Acetyltransferase, EC 2.3.1.30
   Acetyl-CoA + L-Serine <-> CoA + O-Acetyl-L-serine  (cytosol)
   Genes: pmz:HMPREF0659_A6749

19. L-Serine hydro-lyase (deaminating), EC 4.3.1.17
   L-Serine <-> Dehydroalanine + H2O  (cytosol)
   Genes: pmz:HMPREF0659_A5807

20. Homoserine O-Succinyltransferase, EC 2.3.1.46
   Succinyl-CoA + L-Homoserine -> O-Succinyl-L-homoserine + CoA  (cytosol)
   Genes: pmz:HMPREF0659_A6590

21. Acetyl-CoA:L-homoserine O-acetyltransferase, EC 2.3.1.31
   Acetyl-CoA + L-Homoserine -> CoA + O-Acetyl-L-homoserine  (cytosol)
   Genes: pmz:HMPREF0659_A6590

Genes: pmz:HMPREF0659_A5992, mvu:Metvu_0638, pmz:HMPREF0659_A6111, pfla:Pflav_073950, pmz:HMPREF0659_A6331, pmz:HMPREF0659_A6783, pet:PEIBARAKI_5068, daa:AKL17_2636, pmz:HMPREF0659_A6793, pmz:HMPREF0659_A5403, mdv:C5Q96_00430, pmz:HMPREF0659_A6040, pmz:HMPREF0659_A6749, pfus:ADJ77_07765, pmz:HMPREF0659_A5993, pmz:HMPREF0659_A6353, pmz:HMPREF0659_A7345, dsw:QR90_05065, bbd:Belba_2688, pmz:HMPREF0659_A7336, pmz:HMPREF0659_A5807, pmz:HMPREF0659_A5283, pmz:HMPREF0659_A6590